Fatty acid synthesis in Streptococcus agalactiae MRI Z1 022
Subsystem of AGORA2 Streptococcus agalactiae MRI Z1 022, a genome-scale metabolic model of Streptococcus agalactiae MRI Z1 022, version 2.01. It holds 120 reactions and 9 genes.

1. 10-methyl-undecanoyl-ACPmalonyl-[acyl-carrier-protein] C-acyltransferase (decarboxylating) (3OAS10M11), EC 2.3.1.41
   10-methyl-undecanoyl-ACP + H+ + Malonyl-[acyl-carrier protein] -> 12-methyl-3-oxo-tridecanoyl-ACP + acyl carrier protein + CO2  (cytosol)
   Genes: (SAG0140_RS115620 or SAG0140_RS120035) and SAG0140_RS115645
   MetaNetX MNXR47572

2. 12-methyl-3-oxo-tridecanoyl-ACPNADP+ oxidoreductase (3OAR12M13), EC 1.1.1.100
   12-methyl-3-oxo-tridecanoyl-ACP + H+ + NADPH <-> 12-methyl-3-hydroxy-tridecanoyl-ACP + NADP+  (cytosol)
   Genes: SAG0140_RS120070 or SAG0140_RS115625
   MetaNetX MNXR27700

3. 12-methyl-tridecanoyl-ACPmalonyl-[acyl-carrier-protein] C-acyltransferase (decarboxylating) (3OAS12M13), EC 2.3.1.41
   12-methyl-tridecanoyl-ACP + H+ + Malonyl-[acyl-carrier protein] -> 14-methyl-3-oxo-pentadecanoyl-ACP + acyl carrier protein + CO2  (cytosol)
   Genes: SAG0140_RS115645 and (SAG0140_RS115620 or SAG0140_RS120035)
   MetaNetX MNXR47573

4. 14-methyl-3-oxo-pentadecanoyl-ACPNADP+ oxidoreductase (3OAR14M15), EC 1.1.1.100
   14-methyl-3-oxo-pentadecanoyl-ACP + H+ + NADPH <-> 14-methyl-3-hydroxy-pentadecanoyl-ACP + NADP+  (cytosol)
   Genes: SAG0140_RS115625 or SAG0140_RS120070
   MetaNetX MNXR27704

5. 2-methylpropionyl-ACPmalonyl-[acyl-carrier-protein] C-acyltransferase (decarboxylating) (3OAS2M3), EC 2.3.1.41
   2-methylpropionyl-ACP,isobutyryl-ACP + H+ + Malonyl-[acyl-carrier protein] -> 4-methyl-3-oxo-pentanoyl-ACP + acyl carrier protein + CO2  (cytosol)
   Genes: SAG0140_RS115645 and (SAG0140_RS120035 or SAG0140_RS115620)
   MetaNetX MNXR47568

6. 4-methyl-3-oxo-pentanoyl-ACPNADP+ oxidoreductase (3OAR4M5), EC 1.1.1.100
   4-methyl-3-oxo-pentanoyl-ACP + H+ + NADPH <-> 4-methyl-3-hydroxy-pentanoyl-ACP + NADP+  (cytosol)
   Genes: SAG0140_RS120070 or SAG0140_RS115625
   MetaNetX MNXR27684

7. 3-methylbutanoyl-ACPmalonyl-[acyl-carrier-protein] C-acyltransferase (decarboxylating) (3OAS3M4), EC 2.3.1.41
   3-methylbutanoyl-ACP,isovaleryl-ACP + H+ + Malonyl-[acyl-carrier protein] -> 5-methyl-3-oxo-hexanoyl-ACP + acyl carrier protein + CO2  (cytosol)
   Genes: SAG0140_RS115645 and (SAG0140_RS115620 or SAG0140_RS120035)
   MetaNetX MNXR47561

8. 5-methyl-3-oxo-hexanoyl-ACPNADP+ oxidoreductase (3OAR5M6), EC 1.1.1.100
   5-methyl-3-oxo-hexanoyl-ACP + H+ + NADPH <-> 5-methyl-3-hydroxy-hexanoyl-ACP + NADP+  (cytosol)
   Genes: SAG0140_RS120070 or SAG0140_RS115625
   MetaNetX MNXR27659

9. 5-methyl-3-hydroxy-hexanoyl-ACP hydro-lyase (3HAD5M6), EC 4.2.1.59
   5-methyl-3-hydroxy-hexanoyl-ACP -> 5-methyl-trans-hex-2-enoyl-ACP + H2O  (cytosol)
   MetaNetX MNXR27660

10. 5-methyl-trans-hex-2-enoyl-ACPNAD+ oxidoreductase (A-specific) (EAR5M6x), EC 1.3.1.9
   5-methyl-trans-hex-2-enoyl-ACP + H+ + NADH -> 5-methyl-hexanoyl-ACP + NAD+  (cytosol)
   MetaNetX MNXR27713

11. 5-methyl-hexanoyl-ACPmalonyl-[acyl-carrier-protein] C-acyltransferase (decarboxylating) (3OAS5M6), EC 2.3.1.41
   5-methyl-hexanoyl-ACP + H+ + Malonyl-[acyl-carrier protein] -> 7-methyl-3-oxo-octanoyl-ACP + acyl carrier protein + CO2  (cytosol)
   Genes: (SAG0140_RS120035 or SAG0140_RS115620) and SAG0140_RS115645
   MetaNetX MNXR47562

12. 7-methyl-3-oxo-octanoyl-ACPNADP+ oxidoreductase (3OAR7M8), EC 1.1.1.100
   7-methyl-3-oxo-octanoyl-ACP + H+ + NADPH <-> 7-methyl-3-hydroxy-octanoyl-ACP + NADP+  (cytosol)
   Genes: SAG0140_RS115625 or SAG0140_RS120070
   MetaNetX MNXR27663

13. 7-methyl-3-hydroxy-octanoyl-ACP hydro-lyase (3HAD7M8), EC 4.2.1.59
   7-methyl-3-hydroxy-octanoyl-ACP -> 7-methyl-trans-oct-2-enoyl-ACP + H2O  (cytosol)
   MetaNetX MNXR27664

14. 7mtoct2eACP[c][e]:nad[c]P+ oxidoreductase (A-specific) (EAR7M8), EC 1.3.1.10
   7-methyl-trans-oct-2-enoyl-ACP + H+ + NADPH -> 7-methyl-octanoyl-ACP + NADP+  (cytosol)
   MetaNetX MNXR27665

15. 7-methyl-octanoyl-ACPmalonyl-[acyl-carrier-protein] C-acyltransferase (decarboxylating) (3OAS7M8), EC 2.3.1.41
   7-methyl-octanoyl-ACP + H+ + Malonyl-[acyl-carrier protein] -> 9-methyl-3-oxo-decanoyl-ACP + acyl carrier protein + CO2  (cytosol)
   Genes: SAG0140_RS115645 and (SAG0140_RS115620 or SAG0140_RS120035)
   MetaNetX MNXR47563

16. 9-methyl-3-oxo-decanoyl-ACPNADP+ oxidoreductase (3OAR9M10), EC 1.1.1.100
   9-methyl-3-oxo-decanoyl-ACP + H+ + NADPH <-> 9-methyl-3-hydroxy-decanoyl-ACP + NADP+  (cytosol)
   Genes: SAG0140_RS120070 or SAG0140_RS115625
   MetaNetX MNXR27667

17. 9-methyl-3-hydroxy-decanoyl-ACP hydro-lyase (3HAD9M10), EC 4.2.1.59
   9-methyl-3-hydroxy-decanoyl-ACP -> 9-methyl-trans-dec-2-enoyl-ACP + H2O  (cytosol)
   MetaNetX MNXR27668

18. 9-methyl-trans-dec-2-enoyl-ACPNAD+ oxidoreductase (A-specific) (EAR9M10x), EC 1.3.1.9
   9-methyl-trans-dec-2-enoyl-ACP + H+ + NADH -> 9-methyl-decanoyl-ACP + NAD+  (cytosol)
   MetaNetX MNXR27715

19. 9-methyl-decanoyl-ACPmalonyl-[acyl-carrier-protein] C-acyltransferase (decarboxylating) (3OAS9M10), EC 2.3.1.41
   9-methyl-decanoyl-ACP + H+ + Malonyl-[acyl-carrier protein] -> 11-methyl-3-oxo-dodecanoyl-ACP + acyl carrier protein + CO2  (cytosol)
   Genes: SAG0140_RS115645 and (SAG0140_RS120035 or SAG0140_RS115620)
   MetaNetX MNXR47564

20. 11-methyl-3-oxo-dodecanoyl-ACPNADP+ oxidoreductase (3OAR11M12), EC 1.1.1.100
   11-methyl-3-oxo-dodecanoyl-ACP + H+ + NADPH <-> 11-methyl-3-hydroxy-dodecanoyl-ACP + NADP+  (cytosol)
   Genes: SAG0140_RS115625 or SAG0140_RS120070
   MetaNetX MNXR27671

21. 11-methyl-3-hydroxy-dodecanoyl-ACP hydro-lyase (3HAD11M12), EC 4.2.1.59
   11-methyl-3-hydroxy-dodecanoyl-ACP -> 11-methyl-trans-dodec-2-enoyl-ACP + H2O  (cytosol)
   MetaNetX MNXR27672

22. 11-methyl-trans-dodec-2-enoyl-ACPNAD+ oxidoreductase (A-specific) (EAR11M12x), EC 1.3.1.9
   11-methyl-trans-dodec-2-enoyl-ACP + H+ + NADH -> 11-methyl-dodecanoyl-ACP + NAD+  (cytosol)
   MetaNetX MNXR27716

23. 11-methyl-dodecanoyl-ACPmalonyl-[acyl-carrier-protein] C-acyltransferase (decarboxylating) (3OAS11M12), EC 2.3.1.41
   11-methyl-dodecanoyl-ACP + H+ + Malonyl-[acyl-carrier protein] -> 13-methyl-3-oxo-tetra-decanoyl-ACP + acyl carrier protein + CO2  (cytosol)
   Genes: SAG0140_RS115645 and (SAG0140_RS120035 or SAG0140_RS115620)
   MetaNetX MNXR47565

24. 13-methyl-3-oxo-tetra-decanoyl-ACPNADP+ oxidoreductase (3OAR13M14), EC 1.1.1.100
   13-methyl-3-oxo-tetra-decanoyl-ACP + H+ + NADPH <-> 13-methyl-3-hydroxy-tetra-decanoyl-ACP + NADP+  (cytosol)
   Genes: SAG0140_RS120070 or SAG0140_RS115625
   MetaNetX MNXR27675

25. 13-methyl-3-hydroxy-tetra-decanoyl-ACP hydro-lyase (3HAD13M14), EC 4.2.1.59
   13-methyl-3-hydroxy-tetra-decanoyl-ACP -> 13-methyl-trans-tetra-dec-2-enoyl-ACP + H2O  (cytosol)
   MetaNetX MNXR27676

26. 13-methyl-trans-tetra-dec-2-enoyl-ACPNAD+ oxidoreductase (A-specific) (EAR13M14x), EC 1.3.1.9
   13-methyl-trans-tetra-dec-2-enoyl-ACP + H+ + NADH -> 13-methyl-tetra-decanoyl-ACP + NAD+  (cytosol)
   MetaNetX MNXR27717

27. 13-methyl-tetra-decanoyl-ACPmalonyl-[acyl-carrier-protein] C-acyltransferase (decarboxylating) (3OAS13M14), EC 2.3.1.41
   13-methyl-tetra-decanoyl-ACP + H+ + Malonyl-[acyl-carrier protein] -> 15-methyl-3-oxo-hexa-decanoyl-ACP + acyl carrier protein + CO2  (cytosol)
   Genes: (SAG0140_RS115620 or SAG0140_RS120035) and SAG0140_RS115645
   MetaNetX MNXR47566

28. 15-methyl-3-oxo-hexa-decanoyl-ACPNADP+ oxidoreductase (3OAR15M16), EC 1.1.1.100
   15-methyl-3-oxo-hexa-decanoyl-ACP + H+ + NADPH <-> 15-methyl-3-hydroxy-hexa-decanoyl-ACP + NADP+  (cytosol)
   Genes: SAG0140_RS115625 or SAG0140_RS120070
   MetaNetX MNXR27679

29. 15-methyl-3-hydroxy-hexa-decanoyl-ACP hydro-lyase (3HAD15M16), EC 4.2.1.59
   15-methyl-3-hydroxy-hexa-decanoyl-ACP -> 15-methyl-trans-hexa-dec-2-enoyl-ACP + H2O  (cytosol)
   MetaNetX MNXR27680

30. 15mtpalm2eACP[c][e]:nad[c]P+ oxidoreductase (A-specific) (EAR15M16), EC 1.3.1.10
   15-methyl-trans-hexa-dec-2-enoyl-ACP + H+ + NADPH -> 15-methyl-hexa-decanoyl-ACP + NADP+  (cytosol)
   MetaNetX MNXR27681

31. 4-methyl-3-oxo-hexanoyl-ACPmalonyl-[acyl-carrier-protein] C-acyltransferase (decarboxylating) (3OAS4M3O6), EC 2.3.1.41
   2-methylbutanoyl-ACP,2-methylbutyryl-ACP + H+ + Malonyl-[acyl-carrier protein] -> 4-methyl-3-oxo-hexanoyl-ACP + acyl carrier protein + CO2  (cytosol)
   Genes: SAG0140_RS115645 and (SAG0140_RS120035 or SAG0140_RS115620)
   MetaNetX MNXR47554

32. 4-methyl-3-oxo-hexanoyl-ACPNADP+ oxidoreductase (3OAR4M6), EC 1.1.1.100
   4-methyl-3-oxo-hexanoyl-ACP + H+ + NADPH <-> 4-methyl-3-hydroxy-hexanoyl-ACP + NADP+  (cytosol)
   Genes: SAG0140_RS115625 or SAG0140_RS120070
   MetaNetX MNXR27634

33. 4-methyl-3-hydroxy-hexanoyl-ACP hydro-lyase (3HAD4M6), EC 4.2.1.59
   4-methyl-3-hydroxy-hexanoyl-ACP -> 4-methyl-trans-hex-2-enoyl-ACP + H2O  (cytosol)
   MetaNetX MNXR27635

34. 4mthex2eACP[c][e]:nad[c]P+ oxidoreductase (A-specific) (EAR4M6), EC 1.3.1.10
   4-methyl-trans-hex-2-enoyl-ACP + H+ + NADPH -> 4-methyl-hexanoyl-ACP + NADP+  (cytosol)
   MetaNetX MNXR27636

35. 4-methyl-hexanoyl-ACPmalonyl-[acyl-carrier-protein] C-acyltransferase (decarboxylating) (3OAS4M6), EC 2.3.1.41
   4-methyl-hexanoyl-ACP + H+ + Malonyl-[acyl-carrier protein] -> 6-methyl-3-oxo-octanoyl-ACP + acyl carrier protein + CO2  (cytosol)
   Genes: (SAG0140_RS120035 or SAG0140_RS115620) and SAG0140_RS115645
   MetaNetX MNXR47555

36. 6-methyl-3-oxo-octanoyl-ACPNADP+ oxidoreductase (3OAR6M8), EC 1.1.1.100
   6-methyl-3-oxo-octanoyl-ACP + H+ + NADPH <-> 6-methyl-3-hydroxy-octanoyl-ACP + NADP+  (cytosol)
   Genes: SAG0140_RS115625 or SAG0140_RS120070
   MetaNetX MNXR27638

37. 6-methyl-3-hydroxy-octanoyl-ACP hydro-lyase (3HAD6M8), EC 4.2.1.59
   6-methyl-3-hydroxy-octanoyl-ACP -> 6-methyl-trans-oct-2-enoyl-ACP + H2O  (cytosol)
   MetaNetX MNXR27639

38. 6-methyl-trans-oct-2-enoyl-ACPNAD+ oxidoreductase (A-specific) (EAR6M8x), EC 1.3.1.9
   6-methyl-trans-oct-2-enoyl-ACP + H+ + NADH -> 6-methyl-octanoyl-ACP + NAD+  (cytosol)
   MetaNetX MNXR27708

39. 6-methyl-octanoyl-ACPmalonyl-[acyl-carrier-protein] C-acyltransferase (decarboxylating) (3OAS6M8), EC 2.3.1.41
   6-methyl-octanoyl-ACP + H+ + Malonyl-[acyl-carrier protein] -> 8-methyl-3-oxo-decanoyl-ACP + acyl carrier protein + CO2  (cytosol)
   Genes: (SAG0140_RS115620 or SAG0140_RS120035) and SAG0140_RS115645
   MetaNetX MNXR47556

40. 8-methyl-3-oxo-decanoyl-ACPNADP+ oxidoreductase (3OAR8M10), EC 1.1.1.100
   8-methyl-3-oxo-decanoyl-ACP + H+ + NADPH <-> 8-methyl-3-hydroxy-decanoyl-ACP + NADP+  (cytosol)
   Genes: SAG0140_RS115625 or SAG0140_RS120070
   MetaNetX MNXR27642

41. 8-methyl-3-hydroxy-decanoyl-ACP hydro-lyase (3HAD8M10), EC 4.2.1.59
   8-methyl-3-hydroxy-decanoyl-ACP -> 8-methyl-trans-dec-2-enoyl-ACP + H2O  (cytosol)
   MetaNetX MNXR27643

42. 8-methyl-trans-dec-2-enoyl-ACPNAD+ oxidoreductase (A-specific) (EAR8M10x), EC 1.3.1.9
   8-methyl-trans-dec-2-enoyl-ACP + H+ + NADH -> 8-methyl-decanoyl-ACP + NAD+  (cytosol)
   MetaNetX MNXR27709

43. 8-methyl-decanoyl-ACPmalonyl-[acyl-carrier-protein] C-acyltransferase (decarboxylating) (3OAS8M10), EC 2.3.1.41
   8-methyl-decanoyl-ACP + H+ + Malonyl-[acyl-carrier protein] -> 10-methyl-3-oxo-dodecanoyl-ACP + acyl carrier protein + CO2  (cytosol)
   Genes: SAG0140_RS115645 and (SAG0140_RS115620 or SAG0140_RS120035)
   MetaNetX MNXR47557

44. 10-methyl-3-oxo-dodecanoyl-ACPNADP+ oxidoreductase (3OAR10M12), EC 1.1.1.100
   10-methyl-3-oxo-dodecanoyl-ACP + H+ + NADPH <-> 10-methyl-3-hydroxy-dodecanoyl-ACP + NADP+  (cytosol)
   Genes: SAG0140_RS120070 or SAG0140_RS115625
   MetaNetX MNXR27646

45. 10-methyl-3-hydroxy-dodecanoyl-ACP hydro-lyase (3HAD10M12), EC 4.2.1.59
   10-methyl-3-hydroxy-dodecanoyl-ACP -> 10-methyl-trans-dodec-2-enoyl-ACP + H2O  (cytosol)
   MetaNetX MNXR27647

46. 10mtddec2eACP[c][e]:nad[c]P+ oxidoreductase (A-specific) (EAR10M12), EC 1.3.1.10
   10-methyl-trans-dodec-2-enoyl-ACP + H+ + NADPH -> 10-methyl-dodecanoyl-ACP + NADP+  (cytosol)
   MetaNetX MNXR27648

47. 10-methyl-dodecanoyl-ACPmalonyl-[acyl-carrier-protein] C-acyltransferase (decarboxylating) (3OAS10M12), EC 2.3.1.41
   10-methyl-dodecanoyl-ACP + H+ + Malonyl-[acyl-carrier protein] -> 12-methyl-3-oxo-tetra-decanoyl-ACP + acyl carrier protein + CO2  (cytosol)
   Genes: (SAG0140_RS115620 or SAG0140_RS120035) and SAG0140_RS115645
   MetaNetX MNXR47558

48. 12-methyl-3-oxo-tetra-decanoyl-ACPNADP+ oxidoreductase (3OAR12M14), EC 1.1.1.100
   12-methyl-3-oxo-tetra-decanoyl-ACP + H+ + NADPH <-> 12-methyl-3-hydroxy-tetra-decanoyl-ACP + NADP+  (cytosol)
   Genes: SAG0140_RS120070 or SAG0140_RS115625
   MetaNetX MNXR27650

49. 12-methyl-3-hydroxy-tetra-decanoyl-ACP hydro-lyase (3HAD12M14), EC 4.2.1.59
   12-methyl-3-hydroxy-tetra-decanoyl-ACP -> 12-methyl-trans-tetra-dec-2-enoyl-ACP + H2O  (cytosol)
   MetaNetX MNXR27651

50. 12-methyl-trans-tetra-dec-2-enoyl-ACPNAD+ oxidoreductase (A-specific) (EAR12M14x), EC 1.3.1.9
   12-methyl-trans-tetra-dec-2-enoyl-ACP + H+ + NADH -> 12-methyl-tetra-decanoyl-ACP + NAD+  (cytosol)
   MetaNetX MNXR27711

51. 12-methyl-tetra-decanoyl-ACPmalonyl-[acyl-carrier-protein] C-acyltransferase (decarboxylating) (3OAS12M14), EC 2.3.1.41
   12-methyl-tetra-decanoyl-ACP + H+ + Malonyl-[acyl-carrier protein] -> 14-methyl-3-oxo-hexa-decanoyl-ACP + acyl carrier protein + CO2  (cytosol)
   Genes: (SAG0140_RS120035 or SAG0140_RS115620) and SAG0140_RS115645
   MetaNetX MNXR47559

52. 14-methyl-3-oxo-hexa-decanoyl-ACPNADP+ oxidoreductase (3OAR14M16), EC 1.1.1.100
   14-methyl-3-oxo-hexa-decanoyl-ACP + H+ + NADPH <-> 14-methyl-3-hydroxy-hexa-decanoyl-ACP + NADP+  (cytosol)
   Genes: SAG0140_RS115625 or SAG0140_RS120070
   MetaNetX MNXR27654

53. 14-methyl-3-hydroxy-hexa-decanoyl-ACP hydro-lyase (3HAD14M16), EC 4.2.1.59
   14-methyl-3-hydroxy-hexa-decanoyl-ACP -> 14-methyl-trans-hexa-dec-2-enoyl-ACP + H2O  (cytosol)
   MetaNetX MNXR27655

54. 14-methyl-trans-hexa-dec-2-enoyl-ACPNAD+ oxidoreductase (A-specific) (EAR14M16x), EC 1.3.1.9
   14-methyl-trans-hexa-dec-2-enoyl-ACP + H+ + NADH -> 14-methyl-hexa-decanoyl-ACP + NAD+  (cytosol)
   MetaNetX MNXR27712

55. 4-methyl-pentanoyl-ACPmalonyl-[acyl-carrier-protein] C-acyltransferase (decarboxylating) (3OAS4M5), EC 2.3.1.41
   4-methyl-pentanoyl-ACP + H+ + Malonyl-[acyl-carrier protein] -> 6-methyl-3-oxo-heptanoyl-ACP + acyl carrier protein + CO2  (cytosol)
   Genes: SAG0140_RS115645 and (SAG0140_RS115620 or SAG0140_RS120035)
   MetaNetX MNXR47569

56. 6-methyl-3-oxo-heptanoyl-ACPNADP+ oxidoreductase (3OAR6M7), EC 1.1.1.100
   6-methyl-3-oxo-heptanoyl-ACP + H+ + NADPH <-> 6-methyl-3-hydroxy-heptanoyl-ACP + NADP+  (cytosol)
   Genes: SAG0140_RS120070 or SAG0140_RS115625
   MetaNetX MNXR27688

57. 6-methyl-heptanoyl-ACPmalonyl-[acyl-carrier-protein] C-acyltransferase (decarboxylating) (3OAS6M7), EC 2.3.1.41
   6-methyl-heptanoyl-ACP + H+ + Malonyl-[acyl-carrier protein] -> 8-methyl-3-oxo-nonanoyl-ACP + acyl carrier protein + CO2  (cytosol)
   Genes: (SAG0140_RS120035 or SAG0140_RS115620) and SAG0140_RS115645
   MetaNetX MNXR47570

58. 8-methyl-3-oxo-nonanoyl-ACPNADP+ oxidoreductase (3OAR8M9), EC 1.1.1.100
   8-methyl-3-oxo-nonanoyl-ACP + H+ + NADPH <-> 8-methyl-3-hydroxy-nonanoyl-ACP + NADP+  (cytosol)
   Genes: SAG0140_RS120070 or SAG0140_RS115625
   MetaNetX MNXR27692

59. 8-methyl-nonanoyl-ACPmalonyl-[acyl-carrier-protein] C-acyltransferase (decarboxylating) (3OAS8M9), EC 2.3.1.41
   8-methyl-nonanoyl-ACP + H+ + Malonyl-[acyl-carrier protein] -> 10-methyl-3-oxo-undecanoyl-ACP + acyl carrier protein + CO2  (cytosol)
   Genes: SAG0140_RS115645 and (SAG0140_RS120035 or SAG0140_RS115620)
   MetaNetX MNXR47571

60. 10-methyl-3-oxo-undecanoyl-ACPNADP+ oxidoreductase (3OAR10M11), EC 1.1.1.100
   10-methyl-3-oxo-undecanoyl-ACP + H+ + NADPH <-> 10-methyl-3-hydroxy-undecanoyl-ACP + NADP+  (cytosol)
   Genes: SAG0140_RS115625 or SAG0140_RS120070
   MetaNetX MNXR27696

61. 3-hydroxyacyl-CoA dehydratase (3-hydroxyisobutyryl-CoA) (ECOAH12), EC 4.2.1.17
   2-Methylprop-2-enoyl-CoA + H2O -> (S)-3-Hydroxyisobutyryl-CoA  (cytosol)
   Genes: WP_000667365.1
   MetaNetX MNXR32870

62. 2-Methylprop-2-enoyl-CoA (2-Methylbut-2-enoyl-CoA) (ECOAH9), EC 4.2.1.17
   2-methylcrotonoyl-CoA(4-) + H2O <-> (2S,3S)-3-hydroxy-2-methylbutanoyl-CoA(4-)  (cytosol)
   Genes: WP_000667365.1
   MetaNetX MNXR1873

63. 3-hydroxyacyl-CoA dehydrogenase (2-Methylacetoacetyl-CoA) (HACD9), EC 1.1.1.35
   (2S,3S)-3-hydroxy-2-methylbutanoyl-CoA(4-) + NAD+ <-> 2-methylacetoacetyl-CoA(4-) + H+ + NADH  (cytosol)
   Genes: (unknown gene and SAG0140_RS118130) or SAG0140_RS118130
   MetaNetX MNXR2909

64. Fatty-Acid- Coenzyme A Ligase (Tetradecanoate) (FACOAL140i), EC 6.2.1.3
   ATP + CoA + tetradecanoate (n-C14:0) -> AMP + Diphosphate + Tetradecanoyl-CoA (n-C14:0CoA)  (cytosol)
   Genes: QOR44_RS02590 or SAG0140_RS112975

65. C160 Fatty Acid Activation (FACOAL160i), EC 6.2.1.3
   ATP + CoA + Hexadecanoate (n-C16:0) -> AMP + Palmitoyl-CoA (n-C16:0CoA) + Diphosphate  (cytosol)
   Genes: QOR44_RS02590 or SAG0140_RS112975

66. Fatty-Acid- Coenzyme A Ligase (Hexadecenoate) (FACOAL161)
   ATP + CoA + Hexadecenoate (n-C16:1) <-> AMP + Hexadecenoyl-CoA (n-C16:1CoA) + Diphosphate  (cytosol)
   Genes: QOR44_RS02590 or SAG0140_RS112975
   MetaNetX MNXR99156

67. C180 Fatty Acid Activation (FACOAL180i), EC 6.2.1.3
   ATP + CoA + octadecanoate (n-C18:0) -> AMP + Diphosphate + Stearoyl-CoA (n-C18:0CoA)  (cytosol)
   Genes: QOR44_RS02590 or SAG0140_RS112975

68. C181 Fatty Acid Activation (FACOAL181i), EC 6.2.1.3
   ATP + CoA + octadecenoate (n-C18:1) -> AMP + Octadecenoyl-CoA (n-C18:1CoA) + Diphosphate  (cytosol)
   Genes: SAG0140_RS112975 or QOR44_RS02590

69. fatty-acid--CoA ligase (ANTEISO15) (FACOALAI15), EC 6.2.1.3
   ATP + CoA + Fatty acid (Anteiso-C15:0) <-> fa4coa,Anteiso-C15:0 CoA Anteisopentadecanoyl-CoA + AMP + Diphosphate  (cytosol)
   Genes: SAG0140_RS112975 or QOR44_RS02590
   MetaNetX MNXR27602

70. fatty-acid--CoA ligase (ANTEISO17) (FACOALAI17), EC 6.2.1.3
   ATP + CoA + Fatty acid (Anteiso-C17:0) <-> fa12coa,Anteiso-C17:0 CoA Anteisoheptadecanoyl-CoA + AMP + Diphosphate  (cytosol)
   Genes: QOR44_RS02590 or SAG0140_RS112975
   MetaNetX MNXR27605

71. fatty-acid--CoA ligase (ISO14) (FACOALI14), EC 6.2.1.3
   ATP + CoA + Fatty acid (Iso-C14:0) <-> AMP + fa1coa,Iso-C14:0 CoA Isotetradecanoyl-CoA + Diphosphate  (cytosol)
   Genes: QOR44_RS02590 or SAG0140_RS112975
   MetaNetX MNXR27601

72. fatty-acid--CoA ligase (ISO15) (FACOALI15), EC 6.2.1.3
   ATP + CoA + Fatty acid (Iso-C15:0) <-> AMP + fa3coa,Iso-C15:0 CoA Isopentadecanoyl-CoA + Diphosphate  (cytosol)
   Genes: QOR44_RS02590 or SAG0140_RS112975
   MetaNetX MNXR27603

73. fatty-acid--CoA ligase (ISO16) (FACOALI16), EC 6.2.1.3
   ATP + CoA + Fatty acid (iso-C16:0) <-> AMP + fa6coa,Iso-C16:0 CoA Isohexadecanoyl-CoA + Diphosphate  (cytosol)
   Genes: QOR44_RS02590 or SAG0140_RS112975
   MetaNetX MNXR27604

74. fatty-acid--CoA ligase (ISO17) (FACOALI17), EC 6.2.1.3
   ATP + CoA + Fatty acid (Iso-C17:0) <-> AMP + fa11coa, Iso-C17:0 CoA Isoheptadecanoyl-CoA + Diphosphate  (cytosol)
   Genes: QOR44_RS02590 or SAG0140_RS112975
   MetaNetX MNXR27606

75. 3-hydroxyacyl-CoA dehydrogenase (acetoacetyl-CoA) (HACD1), EC 1.1.1.35
   Acetoacetyl-CoA + H+ + NADH <-> (S)-3-hydroxybutanoyl-CoA(4-) + NAD+  (cytosol)
   Genes: (SAG0140_RS118130 and unknown gene) or SAG0140_RS118130
   MetaNetX MNXR2899

76. 3-hydroxyacyl-CoA dehydratase (3-hydroxybutanoyl-CoA) (ECOAH1), EC 4.2.1.17
   (S)-3-hydroxybutanoyl-CoA(4-) <-> crotonoyl-CoA(4-) + H2O  (cytosol)
   Genes: WP_000667365.1
   MetaNetX MNXR1863

77. 3-hydroxyacyl-CoA dehydrogenase (3-oxohexanoyl-CoA) (HACD2), EC 1.1.1.35
   3-Oxohexanoyl-CoA + H+ + NADH <-> (S)-3-Hydroxyhexanoyl-CoA + NAD+  (cytosol)
   Genes: (SAG0140_RS118130 and unknown gene) or SAG0140_RS118130
   MetaNetX MNXR2901

78. 3-hydroxyacyl-CoA dehydrogenase (3-oxooctanoyl-CoA) (HACD3), EC 1.1.1.35
   3-Oxooctanoyl-CoA + H+ + NADH <-> (S)-3-Hydroxyoctanoyl-CoA + NAD+  (cytosol)
   Genes: (SAG0140_RS118130 and unknown gene) or SAG0140_RS118130
   MetaNetX MNXR2902

79. 3-hydroxyacyl-CoA dehydratase (3-hydroxyoctanoyl-CoA) (ECOAH3), EC 4.2.1.17
   (S)-3-Hydroxyoctanoyl-CoA <-> H2O + trans-Oct-2-enoyl-CoA  (cytosol)
   Genes: WP_000667365.1
   MetaNetX MNXR1867

80. 3-hydroxyacyl-CoA dehydrogenase (3-oxodecanoyl-CoA) (HACD4), EC 1.1.1.35
   3-Oxodecanoyl-CoA + H+ + NADH <-> (S)-3-Hydroxydecanoyl-CoA + NAD+  (cytosol)
   Genes: (unknown gene and SAG0140_RS118130) or SAG0140_RS118130
   MetaNetX MNXR2903

81. 3-hydroxyacyl-CoA dehydratase (3-hydroxydecanoyl-CoA) (ECOAH4), EC 4.2.1.17
   (S)-3-Hydroxydecanoyl-CoA <-> trans-Dec-2-enoyl-CoA + H2O  (cytosol)
   Genes: WP_000667365.1
   MetaNetX MNXR1868

82. 3-hydroxyacyl-CoA dehydrogenase (3-oxododecanoyl-CoA) (HACD5), EC 1.1.1.35
   3-Oxododecanoyl-CoA + H+ + NADH <-> (S)-3-Hydroxydodecanoyl-CoA + NAD+  (cytosol)
   Genes: (unknown gene and SAG0140_RS118130) or SAG0140_RS118130
   MetaNetX MNXR2904

83. 3-hydroxyacyl-CoA dehydratase (3-hydroxydodecanoyl-CoA) (ECOAH5), EC 4.2.1.17
   (S)-3-Hydroxydodecanoyl-CoA <-> trans-Dodec-2-enoyl-CoA + H2O  (cytosol)
   Genes: WP_000667365.1
   MetaNetX MNXR1869

84. 3-hydroxyacyl-CoA dehydrogenase (3-oxotetradecanoyl-CoA) (HACD6), EC 1.1.1.35
   3-Oxotetradecanoyl-CoA + H+ + NADH <-> (S)-3-Hydroxytetradecanoyl-CoA + NAD+  (cytosol)
   Genes: (SAG0140_RS118130 and unknown gene) or SAG0140_RS118130
   MetaNetX MNXR2905

85. 3-hydroxyacyl-CoA dehydratase (3-hydroxytetradecanoyl-CoA) (ECOAH6), EC 4.2.1.17
   (S)-3-Hydroxytetradecanoyl-CoA <-> H2O + trans-Tetradec-2-enoyl-CoA  (cytosol)
   Genes: WP_000667365.1
   MetaNetX MNXR1870

86. 3-hydroxyacyl-CoA dehydrogenase (3-oxohexadecanoyl-CoA) (HACD7), EC 1.1.1.35
   3-oxopalmitoyl-CoA(4-) + H+ + NADH <-> (S)-3-Hydroxyhexadecanoyl-CoA + NAD+  (cytosol)
   Genes: (unknown gene and SAG0140_RS118130) or SAG0140_RS118130
   MetaNetX MNXR2906

87. 3-hydroxyacyl-CoA dehydratase (3-hydroxyhexadecanoyl-CoA) (ECOAH7), EC 4.2.1.17
   (S)-3-Hydroxyhexadecanoyl-CoA <-> H2O + trans-Hexadec-2-enoyl-CoA  (cytosol)
   Genes: WP_000667365.1
   MetaNetX MNXR1871

88. 3-hydroxyadipyl-CoA dehydrogenase (NADH) (HADPCOADH3), EC 1.1.1.35
   (3S)-3-Hydroxyadipyl-CoA + NAD+ -> H+ + NADH + 3-Oxoadipyl-CoA  (cytosol)
   Genes: (unknown gene and SAG0140_RS118130) or SAG0140_RS118130
   MetaNetX MNXR60328

89. beta-ketoacyl-ACP synthase (KAS14), EC 2.3.1.41
   Acetyl-ACP + H+ + Malonyl-[acyl-carrier protein] -> acyl carrier protein + Acetoacetyl-ACP + CO2  (cytosol)
   Genes: (SAG0140_RS115620 or SAG0140_RS120035) and SAG0140_RS115645
   MetaNetX MNXR83172

90. 3-oxoacyl-[acyl-carrier-protein] reductase (n-C4:0) (3OAR40), EC 1.1.1.100
   Acetoacetyl-ACP + H+ + NADPH <-> (3R)-3-Hydroxyacyl-[acyl-carrier protein] + NADP+  (cytosol)
   Genes: SAG0140_RS115625 or SAG0140_RS120070
   MetaNetX MNXR74285

91. 3-hydroxyacyl-[acyl-carrier-protein] dehydratase (n-C4:0) (3HAD40), EC 4.2.1.59
   (3R)-3-Hydroxyacyl-[acyl-carrier protein] -> But-2-enoyl-[acyl-carrier protein] + H2O  (cytosol)
   MetaNetX MNXR71008

92. enoyl-[acyl-carrier-protein] reductase (NADH) (n-C4:0) (EAR40x), EC 1.3.1.9
   But-2-enoyl-[acyl-carrier protein] + H+ + NADH -> Butyryl-ACP (n-C4:0ACP) + NAD+  (cytosol)

93. 3-oxoacyl-[acyl-carrier-protein] synthase (n-C6:0) (3OAS60), EC 2.3.1.41
   Butyryl-ACP (n-C4:0ACP) + H+ + Malonyl-[acyl-carrier protein] -> 3-Oxohexanoyl-[acyl-carrier protein] + acyl carrier protein + CO2  (cytosol)
   Genes: (SAG0140_RS115620 or SAG0140_RS120035) and SAG0140_RS115645
   MetaNetX MNXR81385

94. 3-oxoacyl-[acyl-carrier-protein] reductase (n-C6:0) (3OAR60), EC 1.1.1.100
   3-Oxohexanoyl-[acyl-carrier protein] + H+ + NADPH <-> (R)-3-Hydroxyhexanoyl-[acyl-carrier protein] + NADP+  (cytosol)
   Genes: SAG0140_RS120070 or SAG0140_RS115625
   MetaNetX MNXR68190

95. 3-hydroxyacyl-[acyl-carrier-protein] dehydratase (n-C6:0) (3HAD60), EC 4.2.1.59
   (R)-3-Hydroxyhexanoyl-[acyl-carrier protein] -> H2O + trans-Hex-2-enoyl-[acyl-carrier protein]  (cytosol)
   MetaNetX MNXR68177

96. enoyl-[acyl-carrier-protein] reductase (NADH) (n-C6:0) (EAR60x), EC 1.3.1.9
   H+ + NADH + trans-Hex-2-enoyl-[acyl-carrier protein] -> Hexanoyl-ACP (n-C6:0ACP) + NAD+  (cytosol)
   MetaNetX MNXR68780

97. 3-oxoacyl-[acyl-carrier-protein] synthase (n-C8:0) (3OAS80), EC 2.3.1.41
   H+ + Hexanoyl-ACP (n-C6:0ACP) + Malonyl-[acyl-carrier protein] -> 3-Oxooctanoyl-[acyl-carrier protein] + acyl carrier protein + CO2  (cytosol)
   Genes: SAG0140_RS115645 and (SAG0140_RS120035 or SAG0140_RS115620)
   MetaNetX MNXR81386

98. 3-oxoacyl-[acyl-carrier-protein] reductase (n-C8:0) (3OAR80), EC 1.1.1.100
   3-Oxooctanoyl-[acyl-carrier protein] + H+ + NADPH <-> (R)-3-Hydroxyoctanoyl-[acyl-carrier protein] + NADP+  (cytosol)
   Genes: SAG0140_RS115625 or SAG0140_RS120070
   MetaNetX MNXR68191

99. 3-hydroxyacyl-[acyl-carrier-protein] dehydratase (n-C8:0) (3HAD80), EC 4.2.1.59
   (R)-3-Hydroxyoctanoyl-[acyl-carrier protein] -> H2O + trans-Oct-2-enoyl-[acyl-carrier protein]  (cytosol)
   MetaNetX MNXR68178

100. enoyl-[acyl-carrier-protein] reductase (NADH) (n-C8:0) (EAR80x), EC 1.3.1.9
   H+ + NADH + trans-Oct-2-enoyl-[acyl-carrier protein] -> NAD+ + Octanoyl-ACP (n-C8:0ACP)  (cytosol)
   MetaNetX MNXR68782

101. 3-oxoacyl-[acyl-carrier-protein] synthase (n-C10:0) (3OAS100), EC 2.3.1.41
   H+ + Malonyl-[acyl-carrier protein] + Octanoyl-ACP (n-C8:0ACP) -> 3-Oxodecanoyl-[acyl-carrier protein] + acyl carrier protein + CO2  (cytosol)
   Genes: SAG0140_RS115645 and (SAG0140_RS120035 or SAG0140_RS115620)
   MetaNetX MNXR81380

102. 3-oxoacyl-[acyl-carrier-protein] reductase (n-C10:0) (3OAR100), EC 1.1.1.100
   3-Oxodecanoyl-[acyl-carrier protein] + H+ + NADPH <-> (R)-3-Hydroxydecanoyl-[acyl-carrier protein] + NADP+  (cytosol)
   Genes: SAG0140_RS115625 or SAG0140_RS120070
   MetaNetX MNXR68183

103. 3-hydroxyacyl-[acyl-carrier-protein] dehydratase (n-C10:0) (3HAD100), EC 4.2.1.59
   (R)-3-Hydroxydecanoyl-[acyl-carrier protein] -> H2O + trans-Dec-2-enoyl-[acyl-carrier protein]  (cytosol)
   MetaNetX MNXR68167

104. enoyl-[acyl-carrier-protein] reductase (NADH) (n-C10:0) (EAR100x), EC 1.3.1.9
   H+ + NADH + trans-Dec-2-enoyl-[acyl-carrier protein] -> Decanoyl-ACP (n-C10:0ACP) + NAD+  (cytosol)
   MetaNetX MNXR68768

105. 3-oxoacyl-[acyl-carrier-protein] synthase (n-C12:0) (3OAS120), EC 2.3.1.41
   Decanoyl-ACP (n-C10:0ACP) + H+ + Malonyl-[acyl-carrier protein] -> 3-Oxododecanoyl-[acyl-carrier protein] + acyl carrier protein + CO2  (cytosol)
   Genes: SAG0140_RS115645 and (SAG0140_RS115620 or SAG0140_RS120035)
   MetaNetX MNXR81381

106. 3-oxoacyl-[acyl-carrier-protein] reductase (n-C12:0) (3OAR120), EC 1.1.1.100
   3-Oxododecanoyl-[acyl-carrier protein] + H+ + NADPH <-> (R)-3-Hydroxydodecanoyl-[acyl-carrier protein] + NADP+  (cytosol)
   Genes: SAG0140_RS120070 or SAG0140_RS115625
   MetaNetX MNXR68184

107. 3-hydroxyacyl-[acyl-carrier-protein] dehydratase (n-C12:0) (3HAD120), EC 4.2.1.59
   (R)-3-Hydroxydodecanoyl-[acyl-carrier protein] -> H2O + trans-Dodec-2-enoyl-[acyl-carrier protein]  (cytosol)
   MetaNetX MNXR68168

108. enoyl-[acyl-carrier-protein] reductase (NADH) (n-C12:0) (EAR120x), EC 1.3.1.9
   H+ + NADH + trans-Dodec-2-enoyl-[acyl-carrier protein] -> Dodecanoyl-ACP (n-C12:0ACP) + NAD+  (cytosol)
   MetaNetX MNXR68770

109. 3-oxoacyl-[acyl-carrier-protein] synthase (n-C14:0) (3OAS140), EC 2.3.1.41
   Dodecanoyl-ACP (n-C12:0ACP) + H+ + Malonyl-[acyl-carrier protein] -> 3-Oxotetradecanoyl-[acyl-carrier protein] + acyl carrier protein + CO2  (cytosol)
   Genes: SAG0140_RS115645 and (SAG0140_RS120035 or SAG0140_RS115620)
   MetaNetX MNXR81382

110. 3-oxoacyl-[acyl-carrier-protein] reductase (n-C14:0) (3OAR140), EC 1.1.1.100
   3-Oxotetradecanoyl-[acyl-carrier protein] + H+ + NADPH <-> (R)-3-Hydroxytetradecanoyl-[acyl-carrier protein] + NADP+  (cytosol)
   Genes: SAG0140_RS120070 or SAG0140_RS115625
   MetaNetX MNXR68185

111. 3-hydroxyacyl-[acyl-carrier-protein] dehydratase (n-C14:0) (3HAD140), EC 4.2.1.59
   (R)-3-Hydroxytetradecanoyl-[acyl-carrier protein] -> H2O + trans-Tetradec-2-enoyl-[acyl-carrier protein]  (cytosol)
   MetaNetX MNXR68170

112. enoyl-[acyl-carrier-protein] reductase (NADH) (n-C14:0) (EAR140x), EC 1.3.1.9
   H+ + NADH + trans-Tetradec-2-enoyl-[acyl-carrier protein] -> Myristoyl-ACP (n-C14:0ACP) + NAD+  (cytosol)
   MetaNetX MNXR68773

113. 3-oxoacyl-[acyl-carrier-protein] synthase (n-C16:0) (3OAS160), EC 2.3.1.41
   H+ + Malonyl-[acyl-carrier protein] + Myristoyl-ACP (n-C14:0ACP) -> 3-Oxohexadecanoyl-[acyl-carrier protein] + acyl carrier protein + CO2  (cytosol)
   Genes: SAG0140_RS115645 and (SAG0140_RS120035 or SAG0140_RS115620)
   MetaNetX MNXR81383

114. 3-oxoacyl-[acyl-carrier-protein] reductase (n-C16:0) (3OAR160), EC 1.1.1.100
   3-Oxohexadecanoyl-[acyl-carrier protein] + H+ + NADPH <-> R-3-hydroxypalmitoyl-[acyl-carrier protein] + NADP+  (cytosol)
   Genes: SAG0140_RS115625 or SAG0140_RS120070
   MetaNetX MNXR68186

115. 3-hydroxyacyl-[acyl-carrier-protein] dehydratase (n-C16:0) (3HAD160), EC 4.2.1.59
   R-3-hydroxypalmitoyl-[acyl-carrier protein] -> H2O + trans-Hexadec-2-enoyl-[acyl-carrier protein]  (cytosol)
   MetaNetX MNXR68172

116. enoyl-[acyl-carrier-protein] reductase (NADH) (n-C16:0) (EAR160x), EC 1.3.1.9
   H+ + NADH + trans-Hexadec-2-enoyl-[acyl-carrier protein] -> NAD+ + Palmitoyl-ACP (n-C16:0ACP)  (cytosol)
   MetaNetX MNXR74372

117. 3-oxoacyl-[acyl-carrier-protein] synthase (n-C18:0) (3OAS180), EC 2.3.1.41
   H+ + Malonyl-[acyl-carrier protein] + Palmitoyl-ACP (n-C16:0ACP) -> 3-Oxooctadecanoyl-[acyl-carrier protein] + acyl carrier protein + CO2  (cytosol)
   Genes: SAG0140_RS115645 and (SAG0140_RS120035 or SAG0140_RS115620)
   MetaNetX MNXR79893

118. 3-oxoacyl-[acyl-carrier-protein] reductase (n-C18:0) (3OAR180), EC 1.1.1.100
   3-Oxooctadecanoyl-[acyl-carrier protein] + H+ + NADPH <-> (R)-3-Hydroxyoctadecanoyl-[acyl-carrier protein] + NADP+  (cytosol)
   Genes: SAG0140_RS115625 or SAG0140_RS120070
   MetaNetX MNXR27735

119. 3-hydroxyacyl-[acyl-carrier-protein] dehydratase (n-C18:0) (3HAD180), EC 4.2.1.59
   (R)-3-Hydroxyoctadecanoyl-[acyl-carrier protein] -> H2O + trans-octadec-2-enoyl-[acyl-carrier protein]  (cytosol)
   MetaNetX MNXR27736

120. enoyl-[acyl-carrier-protein] reductase (NADH) (n-C18:0) (EAR180x), EC 1.3.1.9
   H+ + NADH + trans-octadec-2-enoyl-[acyl-carrier protein] -> NAD+ + Octadecanoyl-ACP (n-C18:0ACP)  (cytosol)
   MetaNetX MNXR27738